# Pyrimidine metabolism - Orientia tsutsugamushi Ikeda
KEGG pathway ott00240
Organism: Orientia tsutsugamushi Ikeda (Prokaryotes > Bacteria > Alphaproteobacteria > Orientia)
Projected from a reference pathway through KEGG orthologs, so not all of it need apply to this organism.
Class: Metabolism > Nucleotide metabolism

## Pyrimidine deoxyribonucleotide biosynthesis, UDP => dTTP (module M00938, complete in this genome)
1. UDP => dUDP. dUDP + Thioredoxin disulfide + H2O <=> Thioredoxin + UDP (R02018, EC 1.17.4.1). Catalysed by ribonucleoside-diphosphate reductase alpha chain: nrdA (OTT_1456); ribonucleoside-diphosphate reductase beta chain: nrdB (OTT_1457).
2. dUDP <=> dUTP. ATP + dUDP <=> ADP + dUTP (R02331, EC 2.7.4.6). Catalysed by nucleoside-diphosphate kinase: ndk (OTT_1901).
3. dUTP => dUMP. dUTP + H2O <=> dUMP + Diphosphate (R02100, EC 3.6.1.23). Catalysed by dUTP diphosphatase: dut (OTT_0966).
4. dUMP => dTMP. 5,10-Methylenetetrahydrofolate + dUMP + NADPH + H+ <=> Tetrahydrofolate + dTMP + NADP+ (R06613, EC 2.1.1.148). Catalysed by thymidylate synthase (FAD): thyA (OTT_1076).
5. dTMP => dTDP. ATP + dTMP <=> ADP + dTDP (R02094, EC 2.7.4.9). Catalysed by dTMP kinase: tmk (OTT_0510).
6. dTDP <=> dTTP. ATP + dTDP <=> ADP + dTTP (R02093, EC 2.7.4.6). Catalysed by nucleoside-diphosphate kinase: ndk.

## Deoxyribonucleotide biosynthesis, ADP/GDP/CDP/UDP => dATP/dGTP/dCTP/dUTP (module M00053, complete in this genome)
1. ADP => dADP. dADP + Thioredoxin disulfide + H2O <=> Thioredoxin + ADP (R02017, EC 1.17.4.1). Catalysed by ribonucleoside-diphosphate reductase alpha chain: nrdA; ribonucleoside-diphosphate reductase beta chain: nrdB.
2. dADP => dATP. ATP + dADP <=> ADP + dATP (R01137, EC 2.7.4.6). Catalysed by nucleoside-diphosphate kinase: ndk.
3. New starting compound: GDP => dGDP. dGDP + Thioredoxin disulfide + H2O <=> GDP + Thioredoxin (R02019, EC 1.17.4.1). Catalysed by ribonucleoside-diphosphate reductase alpha chain: nrdA; ribonucleoside-diphosphate reductase beta chain: nrdB.
4. dGDP => dGTP. ATP + dGDP <=> ADP + dGTP (R01857, EC 2.7.4.6). Catalysed by nucleoside-diphosphate kinase: ndk.
5. New starting compound: CDP => dCDP. dCDP + Thioredoxin disulfide + H2O <=> Thioredoxin + CDP (R02024, EC 1.17.4.1). Catalysed by ribonucleoside-diphosphate reductase alpha chain: nrdA; ribonucleoside-diphosphate reductase beta chain: nrdB.
6. dCDP <=> dCTP. ATP + dCDP <=> ADP + dCTP (R02326, EC 2.7.4.6). Catalysed by nucleoside-diphosphate kinase: ndk.
7. New starting compound: UDP => dUDP. Reaction R02018 (nrdA, nrdB), as in step 1 of module M00938.
8. dUDP <=> dUTP. Reaction R02331 (ndk), as in step 2 of module M00938.

## Pyrimidine ribonucleotide biosynthesis, UMP => UDP/UTP,CDP/CTP (module M00052, partly present)
1. UMP <=> UDP. ATP + UMP <=> ADP + UDP (R00158, EC 2.7.4.22). Catalysed by uridylate kinase: pyrH (OTT_1871).
2. UDP <=> UTP. ATP + UDP <=> ADP + UTP (R00156, EC 2.7.4.6). Catalysed by nucleoside-diphosphate kinase: ndk.
3. UTP => CTP. Reaction R00571 or R00573. No gene is listed for this step.
4. CTP <=> CDP. ATP + CDP <=> ADP + CTP (R00570, EC 2.7.4.6). Catalysed by nucleoside-diphosphate kinase: ndk.

## Further reactions
- dUMP => dUDP. ATP + dUMP <=> ADP + dUDP (R02098, EC 2.7.4.9). Catalysed by dTMP kinase: tmk.
- dTTP => dTMP. dTTP + H2O <=> dTMP + Diphosphate (R11323, EC 3.6.1.-). Catalysed by nucleoside triphosphate pyrophosphatase: maf (OTT_1377).
- UTP => UMP. UTP + H2O <=> UMP + Diphosphate (R00662, EC 3.6.1.-). Catalysed by nucleoside triphosphate pyrophosphatase: maf.
- CTP => CMP. CTP + H2O <=> CMP + Diphosphate (R00515, EC 3.6.1.-). Catalysed by nucleoside triphosphate pyrophosphatase: maf.
- 2'-Deoxy-5-hydroxymethylcytidine-5'-diphosphate => 2'-Deoxy-5-hydroxymethylcytidine-5'-triphosphate. 2'-Deoxy-5-hydroxymethylcytidine-5'-diphosphate + ATP <=> 2'-Deoxy-5-hydroxymethylcytidine-5'-triphosphate + ADP (R00139, EC 2.7.4.6). Catalysed by nucleoside-diphosphate kinase: ndk.
- dCTP => dUTP. dCTP + H2O <=> dUTP + Ammonia (R02325, EC 3.5.4.13). Catalysed by dCTP deaminase: dcd (OTT_1595).

## Compounds on the reference map, across all species
UDP; DNA; RNA; CMP; CTP; L-Glutamine; UTP; Urea; beta-Alanine; UMP; Uracil; CDP; 5-Phospho-alpha-D-ribose 1-diphosphate; Carbamoyl phosphate; Thymine; Thymidine; 3-Oxopropanoate; dCMP; Orotate; Uridine; (S)-Dihydroorotate; dTDP; dTMP; dUMP; Cytosine; Malonate; 5,6-Dihydrouracil; N-Carbamoyl-L-aspartate; dCTP; dTTP; dUTP; Cytidine; Deoxyuridine; 2-Deoxy-D-ribose 1-phosphate; dCDP; Barbiturate; Deoxycytidine; 3',5'-Cyclic CMP; 3-Hydroxypropanoate; Orotidine 5'-phosphate; Pseudouridine 5'-phosphate; (R)-3-Amino-2-methylpropanoate; dUDP; 3'-UMP; Carbamate; Pseudouridine; Methylmalonate; 2',3'-Cyclic CMP; 2',3'-Cyclic UMP; 5-Methylcytosine; 3-Ureidopropionate; 5-Hydroxymethyldeoxycytidylate; 5-Methylbarbiturate; 3'-CMP; P1,P4-Bis(5'-uridyl) tetraphosphate; 2'-Deoxy-5-hydroxymethylcytidine-5'-diphosphate; 2'-Deoxy-5-hydroxymethylcytidine-5'-triphosphate; 3-Oxo-3-ureidopropanoate; (Z)-3-Ureidoacrylate peracid; (Z)-3-Peroxyaminoacrylate; Aminoacrylate; Ureidoacrylate; 3-Oxo-3-ureidoisobutyrate; (R)-5,6-Dihydrothymine; (R)-3-Ureidoisobutyrate; 3',5'-Cyclic UMP

## Modules complete in this genome
- Deoxyribonucleotide biosynthesis, ADP/GDP/CDP/UDP => dATP/dGTP/dCTP/dUTP (M00053)
- Pyrimidine deoxyribonucleotide biosynthesis, UDP => dTTP (M00938)

## Related pathways
- Arginine biosynthesis; Alanine, aspartate and glutamate metabolism; Valine, leucine and isoleucine degradation
